Murein Recycling in Bacillus megaterium MSP20 1
Subsystem of EMBL GEMs Bacillus megaterium MSP20 1, a genome-scale metabolic model of Bacillus megaterium MSP20 1. It holds 24 reactions and 10 genes.
The model file names no subsystems; reactions are grouped by the subsystem or pathway that their identifiers have in BiGG, VMH, KEGG or MetaCyc, so a group may be only a fragment of its pathway.

1. L-alanyl-gamma-L-glutamate peptidase, EC 3.4.13.18
   L-alanine-L-glutamate + H2O => L-Alanine + L-Glutamate  (cytosol)
   Genes: WP_026681088.1

2. Murein D,D-endopeptidase (murein5px4p) (periplasm)
   H2O + Two disacharide linked murein units, pentapeptide crosslinked tetrapeptide (A2pm->D-ala) (middle of chain) => Two linked disacharide pentapeptide and tetrapeptide murein units (uncrosslinked, middle of chain)  (periplasm)
   Genes: WP_051388378.1

3. Murein D,D-endopeptidase (murein4px4px4p) (periplasm)
   H2O + Three disacharide linked murein units (tetrapeptide crosslinked tetrapeptide (A2pm->D-ala) & tetrapeptide corsslinked tetrapeptide (A2pm->D-ala)) (middle of chain) => Three disacharide linked murein units (tetrapeptide crosslinked tetrapeptide (A2pm->D-ala), one uncrosslinked tetrapaptide) (middle of chain)  (periplasm)
   Genes: WP_051388378.1

4. Murein lytic transglycosylase (murein4px4p4p) (periplasm)
   Three disacharide linked murein units (tetrapeptide crosslinked tetrapeptide (A2pm->D-ala), one uncrosslinked tetrapaptide) (middle of chain) => N-Acetyl-D-glucosamine(anhydrous)N-Acetylmuramyl-tetrapeptide + Two disacharide linked murein units, tetrapeptide corsslinked tetrapeptide (A2pm->D-ala) (middle of chain)  (periplasm)
   Genes: WP_026681404.1 or WP_026682253.1

5. GlcNAc-anhMurNAc tetrapeptide transport in via proton symport (periplasm)
   N-Acetyl-D-glucosamine(anhydrous)N-Acetylmuramyl-tetrapeptide [periplasm] + H+ [periplasm] => N-Acetyl-D-glucosamine(anhydrous)N-Acetylmuramyl-tetrapeptide [cytosol] + H+ [cytosol]

6. N-Acetyl-D-glucosamine(anhydrous)N-Acetylmuramyl-tetrapeptide amidase
   N-Acetyl-D-glucosamine(anhydrous)N-Acetylmuramyl-tetrapeptide + H2O => L-alanine-D-glutamate-meso-2,6-diaminoheptanedioate-D-alanine + N-Acetyl-D-glucosamine(anhydrous)N-Acetylmuramic acid  (cytosol)
   Genes: WP_026682124.1

7. Tetrapeptide L,D-carboxypeptidase
   L-alanine-D-glutamate-meso-2,6-diaminoheptanedioate-D-alanine + H2O => L-alanine-D-glutamate-meso-2,6-diaminoheptanedioate + D-Alanine  (cytosol)
   Genes: WP_026682416.1

8. UDP-N-acetylmuramate:L-alanyl-gamma-D-glutamyl-meso-diaminopimelate ligase
   L-alanine-D-glutamate-meso-2,6-diaminoheptanedioate + ATP + UDP-N-acetylmuramate => ADP + H+ + Phosphate + UDP-N-acetylmuramoyl-L-alanyl-D-gamma-glutamyl-meso-2,6-diaminopimelate  (cytosol)

9. N-Acetyl-D-glucosamine(anhydrous)N-Acetylmuramyl beta -1,4-N-acetylglucosaminidase
   N-Acetyl-D-glucosamine(anhydrous)N-Acetylmuramic acid + H2O => N-Acetyl-D-glucosamine + 1,6-anhydrous-N-Acetylmuramate  (cytosol)
   Genes: WP_080668713.1

10. N-acetylglucosamine kinase, EC 2.7.1.59
   N-Acetyl-D-glucosamine + ATP => N-Acetyl-D-glucosamine 6-phosphate + ADP + H+  (cytosol)

11. 1,6-anhydrous-N-Acetylmuramate kinase
   1,6-anhydrous-N-Acetylmuramate + ATP + H2O => N-acetylmuramate 6-phosphate + ADP + H+  (cytosol)

12. N-Acetyl-D-glucosamine(anhydrous)N-Acetylmuramyl-tetrapeptide L,D-carboxypeptidase
   N-Acetyl-D-glucosamine(anhydrous)N-Acetylmuramyl-tetrapeptide + H2O => D-Alanine + N-Acetyl-D-glucosamine(anhydrous)N-Acetylmuramyl-tripeptide  (cytosol)
   Genes: WP_026682416.1

13. N-Acetyl-D-glucosamine(anhydrous)N-Acetylmuramyl-tripeptide amidase
   N-Acetyl-D-glucosamine(anhydrous)N-Acetylmuramyl-tripeptide + H2O => L-alanine-D-glutamate-meso-2,6-diaminoheptanedioate + N-Acetyl-D-glucosamine(anhydrous)N-Acetylmuramic acid  (cytosol)
   Genes: WP_026682124.1

14. N-Acetyl-D-glucosamine(anhydrous)N-Acetylmuramyl-tripeptide beta -1,4-N-acetylglucosaminidase
   N-Acetyl-D-glucosamine(anhydrous)N-Acetylmuramyl-tripeptide + H2O => N-Acetyl-D-glucosamine + 1,6-anhydrous-N-Acetylmuramyl-tripeptide  (cytosol)
   Genes: WP_080668713.1

15. Anhydrous-N-Acetylmuramyl-tripeptide amidase
   1,6-anhydrous-N-Acetylmuramyl-tripeptide + H2O => L-alanine-D-glutamate-meso-2,6-diaminoheptanedioate + 1,6-anhydrous-N-Acetylmuramate  (cytosol)
   Genes: WP_026682124.1

16. N-Acetyl-D-glucosamine(anhydrous)N-Acetylmuramyl-tetrapeptide beta -1,4-N-acetylglucosaminidase
   N-Acetyl-D-glucosamine(anhydrous)N-Acetylmuramyl-tetrapeptide + H2O => N-Acetyl-D-glucosamine + 1,6-anhydrous-N-Acetylmuramyl-tetrapeptide  (cytosol)
   Genes: WP_080668713.1

17. Anhydrous-N-Acetylmuramyl-tetrapeptide amidase
   1,6-anhydrous-N-Acetylmuramyl-tetrapeptide + H2O => L-alanine-D-glutamate-meso-2,6-diaminoheptanedioate-D-alanine + 1,6-anhydrous-N-Acetylmuramate  (cytosol)
   Genes: WP_026682124.1

18. Anhydrous-N-Acetylmuramyl-tetrapeptide L,D-carboxypeptidase
   1,6-anhydrous-N-Acetylmuramyl-tetrapeptide + H2O => D-Alanine + 1,6-anhydrous-N-Acetylmuramyl-tripeptide  (cytosol)
   Genes: WP_026682416.1

19. Murein D,D-endopeptidase (murein4px4p) (periplasm)
   H2O + Two disacharide linked murein units, tetrapeptide corsslinked tetrapeptide (A2pm->D-ala) (middle of chain) => Two linked disacharide tetrapeptide murein units (uncrosslinked, middle of chain)  (periplasm)
   Genes: WP_051388378.1

20. Murein lytic transglycosylase (murein4p4p) (periplasm)
   Two linked disacharide tetrapeptide murein units (uncrosslinked, middle of chain) => 2 N-Acetyl-D-glucosamine(anhydrous)N-Acetylmuramyl-tetrapeptide  (periplasm)
   Genes: WP_026681404.1 or WP_026682253.1

21. Murein L,D-endopeptidase (murein5px3p) (periplasm)
   H2O + Two disacharide linked murein units, pentapeptide corsslinked tripeptide (A2pm->A2pm) (middle of chain) => Two linked disacharide pentapeptide and tripeptide murein units (uncrosslinked, middle of chain)  (periplasm)
   Genes: WP_026680488.1 or WP_026680941.1 or WP_026682008.1

22. Murein lytic transglycosylase (murein4p3p) (periplasm)
   Two linked disacharide tetrapeptide and tripeptide murein units (uncrosslinked, middle of chain) => N-Acetyl-D-glucosamine(anhydrous)N-Acetylmuramyl-tripeptide + N-Acetyl-D-glucosamine(anhydrous)N-Acetylmuramyl-tetrapeptide  (periplasm)
   Genes: WP_026681404.1 or WP_026682253.1

23. GlcNAc-anhMurNAc tripeptide transport in via proton symport (periplasm)
   N-Acetyl-D-glucosamine(anhydrous)N-Acetylmuramyl-tripeptide [periplasm] + H+ [periplasm] => N-Acetyl-D-glucosamine(anhydrous)N-Acetylmuramyl-tripeptide [cytosol] + H+ [cytosol]

24. Murein lytic transglycosylase (murein3p3p) (periplasm)
   Two linked disacharide tripeptide murein units (uncrosslinked, middle of chain) => 2 N-Acetyl-D-glucosamine(anhydrous)N-Acetylmuramyl-tripeptide  (periplasm)
   Genes: WP_026681404.1 or WP_026682253.1